One subsystem of modelS (sulheim/iKS1317), a genome-scale metabolic model of Streptomyces coelicolor A3(2): 19 reactions and 30 genes.
The model file names no subsystems; reactions are grouped by the subsystem or pathway that their identifiers have in BiGG, VMH, KEGG or MetaCyc, so a group may be only a fragment of its pathway.

1. 3-deoxy-D-arabino-heptulosonate 7-phosphate synthetase, EC 2.5.1.54
   D-Erythrose 4-phosphate + H2O + Phosphoenolpyruvate → 2-Dehydro-3-deoxy-D-arabino-heptonate 7-phosphate + Phosphate  (cytoplasm)
   Genes: SCO2115 or SCE8.03c [SCO3210]

2. 3-dehydroquinate synthase, EC 4.2.3.4
   2-Dehydro-3-deoxy-D-arabino-heptonate 7-phosphate → 3-Dehydroquinate + Phosphate  (cytoplasm)
   Genes: aroB [SCO1494]

3. 3-dehydroquinate dehydratase, irreversible, EC 4.2.1.10
   3-Dehydroquinate → 3-Dehydroshikimate + H2O  (cytoplasm)
   Genes: SCO1961

4. shikimate dehydrogenase, EC 1.1.1.282
   3-Dehydroshikimate + H+ + NADPH ⇌ NADP+ + Shikimate  (cytoplasm)
   Genes: aroE [SCO1498]

5. shikimate kinase, EC 2.7.1.71
   ATP + Shikimate → ADP + H+ + Shikimate 5-phosphate  (cytoplasm)
   Genes: aroK [SCO1495]

6. 3-phosphoshikimate 1-carboxyvinyltransferase, EC 2.5.1.19
   Phosphoenolpyruvate + Shikimate 5-phosphate ⇌ 5-O-(1-Carboxyvinyl)-3-phosphoshikimate + Phosphate  (cytoplasm)
   Genes: SCO5212 or aroA [SCO6819]

7. chorismate synthase, EC 4.2.3.5
   5-O-(1-Carboxyvinyl)-3-phosphoshikimate → chorismate + Phosphate  (cytoplasm)
   Genes: SCO1496

8. anthranilate synthase, EC 4.1.3.27
   chorismate + L-Glutamine → Anthranilate + L-Glutamate + H+ + Pyruvate  (cytoplasm)
   Genes: (SCO3213 and SCO3214) or SCO2043 or SCO2117

9. anthranilate phosphoribosyltransferase, EC 2.4.2.18
   Anthranilate + 5-Phospho-alpha-D-ribose 1-diphosphate → Diphosphate + N-(5-Phospho-D-ribosyl)anthranilate  (cytoplasm)
   Genes: trpD [SCO2147] or SCO3212

10. phosphoribosylanthranilate isomerase (irreversible), EC 5.3.1.24
   N-(5-Phospho-D-ribosyl)anthranilate → 1-(2-Carboxyphenylamino)-1-deoxy-D-ribulose 5-phosphate  (cytoplasm)
   Genes: SCO2050

11. indole-3-glycerol-phosphate synthase, EC 4.1.1.48
   1-(2-Carboxyphenylamino)-1-deoxy-D-ribulose 5-phosphate + H+ → C'-(3-Indolyl)-glycerol 3-phosphate + CO2 + H2O  (cytoplasm)
   Genes: trpC [SCO2039] or SCO3211

12. tryptophan synthase (indoleglycerol phosphate), EC 4.2.1.20
   C'-(3-Indolyl)-glycerol 3-phosphate + L-Serine → Glyceraldehyde 3-phosphate + H2O + L-Tryptophan  (cytoplasm)
   Genes: trpA [SCO2036] and SCO2037

13. tryptophan synthase (indoleglycerol phosphate), EC 4.2.1.20
   C'-(3-Indolyl)-glycerol 3-phosphate → Glyceraldehyde 3-phosphate + Indole  (cytoplasm)
   Genes: trpA [SCO2036] and SCO2037

14. tryptophan synthase (indole), EC 4.2.1.20
   Indole + L-Serine → H2O + L-Tryptophan  (cytoplasm)
   Genes: trpA [SCO2036] and SCO2037

15. phenylalanine transaminase, EC 2.6.1.9
   2-Oxoglutarate + L-Phenylalanine ⇌ L-Glutamate + Phenylpyruvate  (cytoplasm)
   Genes: SCI39.06 [SCO1859] or SCO2053 or SCO3944 or SCO4645 or SCH10.36 [SCO3658]

16. tyrosine transaminase, EC 2.6.1.5
   2-Oxoglutarate + L-Tyrosine ⇌ 3-(4-Hydroxyphenyl)pyruvate + L-Glutamate  (cytoplasm)
   Genes: SCI39.06 [SCO1859] or SCO2053 or SCO3944 or SCO4645 or SCH10.36 [SCO3658]

17. chorismate mutase, EC 5.4.99.5
   chorismate → Prephenate  (cytoplasm)
   Genes: SC7H2.33c [SCO2019] or SCI51.02c [SCO1762]

18. prephenate dehydrogenase, EC 1.3.1.12
   NAD+ + Prephenate → 3-(4-Hydroxyphenyl)pyruvate + CO2 + NADH  (cytoplasm)
   Genes: SCO1761 or SCE8.14c [SCO3221]

19. prephenate dehydratase, EC 4.2.1.91
   H+ + Prephenate → CO2 + H2O + Phenylpyruvate  (cytoplasm)
   Genes: SCO3962

Genes: trpD, SCO3212, SCO3213, SCO3214, SCO2043, SCO2117, SC7H2.33c, SCI51.02c, SCO1496, SCO2115, SCE8.03c, aroB, SCO1961, trpC, SCO3211, SCI39.06, SCO2053, SCO3944, SCO4645, SCH10.36, SCO1761, SCE8.14c, SCO3962, SCO2050, SCO5212, aroA, aroE, aroK, trpA, SCO2037

Subsystem: Tyrosine, Tryptophan, and Phenylalanine Metabolism